Cardiolipin Biosynthesis CL(i-14:0/i-15:0/a-17:0/19:0) (PW449902)

Organism: Homo sapiens
Category: Metabolic

Reactions among these elements:
1. Dihydroxyacetone phosphate + NADH => Glycerol 3-phosphate + NAD; catalyst: Glycerol-3-phosphate dehydrogenase [NAD(+)], cytoplasmic (GPD1)
2. Isotetradecanoyl-CoA + Glycerol 3-phosphate => Coenzyme A + LysoPA(i-14:0/0:0); catalyst: Glycerol-3-phosphate acyltransferase (GPAM)
3. LysoPA(i-14:0/0:0) + Isopentadecanoyl-CoA => PA(i-14:0/i-15:0) + Coenzyme A; catalyst: 1-Acyl-sn-glycerol-3-phosphate acyltransferase epsilon (AGPAT5)
4. Cytidine triphosphate + PA(i-14:0/i-15:0) => Pyrophosphate + CDP-DG(i-14:0/i-15:0); catalyst: Phosphatidate cytidylyltransferase 2 (CDS2)
5. CDP-DG(i-14:0/i-15:0) + Glycerol 3-phosphate => PGP(i-14:0/i-15:0) + Cytidine monophosphate; catalyst: CDP-diacylglycerol--glycerol-3-phosphate 3-phosphatidyltransferase, mitochondrial (PGS1)

Proteins:
Glycerol-3-phosphate dehydrogenase [NAD(+)], cytoplasmic (GPD1, P21695); 1-Acyl-sn-glycerol-3-phosphate acyltransferase epsilon (AGPAT5, Q9NUQ2); Phosphatidate cytidylyltransferase 2 (CDS2, O95674); CDP-diacylglycerol--glycerol-3-phosphate 3-phosphatidyltransferase, mitochondrial (PGS1, Q32NB8); Phosphatidylglycerophosphatase and protein-tyrosine phosphatase 1 (PTPMT1, Q8WUK0); Cardiolipin synthase (CRLS1, Q9UJA2); Glycerol-3-phosphate acyltransferase

Genes in the diagram:
GPAM

Metabolites:
CDP-DG(i-14:0/i-15:0); Coenzyme A; Cytidine monophosphate; Cytidine triphosphate; Dihydroxyacetone phosphate; Glycerol 3-phosphate; Hydrogen Ion; Isopentadecanoyl-CoA; Isotetradecanoyl-CoA; LysoPA(i-14:0/0:0); NAD; NADH; PA(i-14:0/i-15:0); PG(16:0/16:0); PGP(i-14:0/i-15:0); Phosphate; Pyrophosphate; Water

Summary:
Cardiolipin (CL) is an important component of the inner mitochondrial membrane where it constitutes about 20% of the total lipid composition. It is essential for the optimal function of numerous enzymes that are involved in mitochondrial energy metabolism (Wikipedia). Cardiolipin biosynthesis occurs mainly in the mitochondria, but there also exists an alternative synthesis route for CDP-diacylglycerol that takes place in the endoplasmic reticulum. This second route may supplement this pathway. All membrane-localized enzymes are coloured dark green in the image. First, dihydroxyacetone phosphate (or glycerone phosphate) from glycolysis is used by the cytosolic enzyme glycerol-3-phosphate dehydrogenase [NAD(+)] to synthesize sn-glycerol 3-phosphate. Second, the mitochondrial outer membrane enzyme glycerol-3-phosphate acyltransferase esterifies an acyl-group to the sn-1 position of sn-glycerol 3-phosphate to form 1-acyl-sn-glycerol 3-phosphate (lysophosphatidic acid or LPA). Third, the enzyme 1-acyl-sn-glycerol-3-phosphate acyltransferase converts LPA into phosphatidic acid (PA or 1,2-diacyl-sn-glycerol 3-phosphate) by esterifying an acyl-group to the sn-2 position of the glycerol backbone. PA is then transferred to the inner mitochondrial membrane to continue cardiolipin synthesis. Fourth, magnesium-dependent phosphatidate cytidylyltransferase catalyzes the conversion of PA into CDP-diacylglycerol. Fifth, CDP-diacylglycerol--glycerol-3-phosphate 3-phosphatidyltransferase synthesizes phosphatidylglycerophosphate (PGP). Sixth, phosphatidylglycerophosphatase and protein-tyrosine phosphatase dephosphorylates PGP to form phosphatidylglycerol (PG). Last, cardiolipin synthase catalyzes the synthesis of cardiolipin by transferring a phosphatidyl group from a second CDP-diacylglycerol to PG. It requires a divalent metal cation cofactor.

References:
PMID 16678169, PMID 21173190, PMID 22409430, PMID 16460752